Transport, extracellular in Clostridioides difficile 630 (part 2 of 2)
Subsystem of AGORA2 Clostridioides difficile 630, a genome-scale metabolic model of Clostridioides difficile 630, version 2.01. It holds 199 reactions and 224 genes.

96. Mercury (Hg+2) ABC transporter (HG2abc)
   ATP [cytosol] + H2O [cytosol] + Hg2+ [cytosol] → ADP [cytosol] + H+ [cytosol] + Hg2+ [extracellular space] + phosphate [cytosol]
   Genes: CDIF630_RS15545 or CDIF630_RS03555 or CDIF630_RS09135

97. hydroxyphenylacetate transport in via proton symporter (HPACt2r)
   4-hydroxyphenylacetate [extracellular space] + H+ [extracellular space] ⇌ 4-hydroxyphenylacetate [cytosol] + H+ [cytosol]

98. Hypoxanthine Transport (HYXNt)
   Hypoxanthine [extracellular space] ⇌ Hypoxanthine [cytosol]
   Genes: CDIF630_RS11755 or CDIF630_RS14850

99. L-isoleucine reversible transport via proton symport (ILEt2r)
   H+ [extracellular space] + L-isoleucine [extracellular space] ⇌ H+ [cytosol] + L-isoleucine [cytosol]
   Genes: CDIF630_RS07160 or CDIF630_RS04825 or CDIF630_RS07155 or CDIF630_RS14840

100. Transport of L-Isoleucine  via Sodium Symport (ILEt4)
   L-isoleucine [extracellular space] + Sodium [extracellular space] → L-isoleucine [cytosol] + Sodium [cytosol]
   Genes: 272563.8.1324_27.peg or 272563.8.1325_27.peg or 272563.8.2827_27.peg

101. Indole-3-propionate transport via proton symport reversible (IND3PPAt2r)
   H+ [extracellular space] + Indole-3-propionate [extracellular space] ⇌ H+ [cytosol] + Indole-3-propionate [cytosol]

102. isethionate transport via ABC system (ISETACabc)
   ATP [cytosol] + H2O [cytosol] + Isethionic acid [extracellular space] → ADP [cytosol] + H+ [cytosol] + Isethionic acid [cytosol] + phosphate [cytosol]
   Genes: (CDIF630_RS08325 or CDIF630_RS16415 or CDIF630_RS05735) and (CDIF630_RS08330 or CDIF630_RS16410 or CDIF630_RS13110) and (CDIF630_RS16420 or CDIF630_RS08320)

103. Isobutyrate transport via proton symport (ISOBUTt2r)
   H+ [extracellular space] + Isobutyrate, 2-Methylpropanoate [extracellular space] ⇌ H+ [cytosol] + Isobutyrate, 2-Methylpropanoate [cytosol]

104. Isocaproate transport via proton symport (ISOCAPRt2r)
   H+ [extracellular space] + Isocaproate [extracellular space] ⇌ H+ [cytosol] + Isocaproate [cytosol]

105. Isovalerate transport via proton symport (ISOVALt2r)
   H+ [extracellular space] + Isovalerate, 3-Methylbutanoate [extracellular space] ⇌ H+ [cytosol] + Isovalerate, 3-Methylbutanoate [cytosol]

106. Lithocholate exporter (LCAT)
   lithocholate [cytosol] + H+ [cytosol] ⇌ lithocholate [extracellular space] + H+ [extracellular space]
   Genes: 272563.8.3439.peg

107. Lactose transport via proton symport (LCTSt)
   H+ [extracellular space] + Lactose [extracellular space] ⇌ H+ [cytosol] + Lactose [cytosol]
   Genes: CDIF630_RS12260

108. L-cysteate transport via ABC system (LCYSTabc)
   L-cysteate(1-) [extracellular space] + ATP [cytosol] + H2O [cytosol] → L-cysteate(1-) [cytosol] + ADP [cytosol] + H+ [cytosol] + phosphate [cytosol]
   Genes: (CDIF630_RS16420 or CDIF630_RS08320) and (CDIF630_RS08330 or CDIF630_RS16410 or CDIF630_RS13110) and (CDIF630_RS16415 or CDIF630_RS08325 or CDIF630_RS05735)

109. L-leucine reversible transport via proton symport (LEUt2r)
   H+ [extracellular space] + L-leucine [extracellular space] ⇌ H+ [cytosol] + L-leucine [cytosol]
   Genes: CDIF630_RS07155 or CDIF630_RS04825 or CDIF630_RS07160 or CDIF630_RS14840

110. Transport of L-Leucine via Sodium Symport (LEUt4)
   L-leucine [extracellular space] + Sodium [extracellular space] → L-leucine [cytosol] + Sodium [cytosol]
   Genes: 272563.8.1324_27.peg or 272563.8.1325_27.peg or 272563.8.2827_27.peg

111. L-Lactate Reversible Transport via Proton Symport (L_LACt2r)
   H+ [extracellular space] + L-lactate [extracellular space] ⇌ H+ [cytosol] + L-lactate [cytosol]

112. maltohexaose transport via ABC system (MALTHXabc)
   ATP [cytosol] + H2O [cytosol] + Maltohexaose [extracellular space] → ADP [cytosol] + H+ [cytosol] + Maltohexaose [cytosol] + phosphate [cytosol]
   Genes: CDIF630_RS18690

113. Maltotriose transport via ABC system (MALTTRabc), EC 3.6.3
   ATP [cytosol] + H2O [cytosol] + maltotriose [extracellular space] → ADP [cytosol] + H+ [cytosol] + maltotriose [cytosol] + phosphate [cytosol]
   Genes: unknown gene and CDIF630_RS18690 and unknown genes

114. maltose transport via ABC system (MALTabc), EC 3.6.3.19
   ATP [cytosol] + H2O [cytosol] + Maltose [extracellular space] → ADP [cytosol] + H+ [cytosol] + Maltose [cytosol] + phosphate [cytosol]
   Genes: CDIF630_RS18690 or (CDIF630_RS18690 or CDIF630_RS13590)

115. maltose transport via PEP:Pyr PTS (MALTpts)
   Maltose [extracellular space] + Phosphoenolpyruvate [cytosol] → Maltose 6-phosphate [cytosol] + Pyruvate [cytosol]
   Genes: (CDIF630_RS07555 or CDIF630_RS13860 or CDIF630_RS16610) and unknown gene and CDIF630_RS15140 and (CDIF630_RS13860 or CDIF630_RS07555 or CDIF630_RS16610)

116. D-mannose transport via PEP:Pyr PTS (MANpts)
   D-Mannose [extracellular space] + Phosphoenolpyruvate [cytosol] → D-Mannose 6-phosphate [cytosol] + Pyruvate [cytosol]
   Genes: (CDIF630_RS17915 or CDIF630_RS03140 or CDIF630_RS06160 or CDIF630_RS02025) or ((CDIF630_RS03130 or CDIF630_RS02005 or CDIF630_RS17930 or CDIF630_RS06150 or CDIF630_RS02015) and (CDIF630_RS17920 or CDIF630_RS03135 or CDIF630_RS06155 or CDIF630_RS02020) and unknown gene and CDIF630_RS15140 and (CDIF630_RS06140 or CDIF630_RS03125 or CDIF630_RS17925 or CDIF630_RS02000))

117. L-methionyl-L-alanine transport via ABC system (METALAabc)
   ATP [cytosol] + H2O [cytosol] + L-methionyl-L-alanine [extracellular space] → ADP [cytosol] + H+ [cytosol] + L-methionyl-L-alanine [cytosol] + phosphate [cytosol]
   Genes: CDIF630_RS14675 or (CDIF630_RS14695 or CDIF630_RS04945) or (CDIF630_RS14680 or CDIF630_RS04955) or (CDIF630_RS04950 or CDIF630_RS14685)

118. D-methionine transport via ABC system (METDabc)
   ATP [cytosol] + H2O [cytosol] + D-Methionine [extracellular space] → ADP [cytosol] + H+ [cytosol] + D-Methionine [cytosol] + phosphate [cytosol]
   Genes: (CDIF630_RS09215 or CDIF630_RS08365) and unknown gene and CDIF630_RS08360

119. L-methionine S-oxide transport via ABC system (METSOX1abc)
   ATP [cytosol] + H2O [cytosol] + L-Methionine Sulfoxide [extracellular space] → ADP [cytosol] + H+ [cytosol] + L-Methionine Sulfoxide [cytosol] + phosphate [cytosol]
   Genes: unknown gene and (CDIF630_RS09215 or CDIF630_RS08365) and CDIF630_RS08360

120. L-methionine R-oxide transport via ABC system (METSOX2abc)
   ATP [cytosol] + H2O [cytosol] + L-methionine-R-sulfoxide [extracellular space] → ADP [cytosol] + H+ [cytosol] + L-methionine-R-sulfoxide [cytosol] + phosphate [cytosol]
   Genes: CDIF630_RS08360 and unknown gene and (CDIF630_RS08365 or CDIF630_RS09215)

121. L-methionine transport via ABC system (METabc)
   ATP [cytosol] + H2O [cytosol] + L-methionine [extracellular space] → ADP [cytosol] + H+ [cytosol] + L-methionine [cytosol] + phosphate [cytosol]
   Genes: 272563.8.1561_23.peg or 272563.8.913_23.peg or 272563.8.916_23.peg

122. L-methionine reversible transport via proton symport (METt2r)
   H+ [extracellular space] + L-methionine [extracellular space] ⇌ H+ [cytosol] + L-methionine [cytosol]

123. Menaquinone secretion (menaquinone 7) (MK7te)
   Menaquinone 7 [extracellular space] → Menaquinone 7 [cytosol]

124. mannitol transport via PEP:Pyr PTS (MNLpts)
   D-Mannitol [extracellular space] + Phosphoenolpyruvate [cytosol] → D-Mannitol 1-phosphate [cytosol] + Pyruvate [cytosol]
   Genes: (CDIF630_RS19835 or CDIF630_RS12945) and CDIF630_RS12955 and unknown gene and CDIF630_RS15140 and (CDIF630_RS12955 or CDIF630_RS12950)

125. manganese transport in via proton symport (MNt2)
   H+ [extracellular space] + Mn2+ [extracellular space] → H+ [cytosol] + Mn2+ [cytosol]

126. molybdate transport via ABC system (MOBDabc), EC 3.6.3.29
   ATP [cytosol] + H2O [cytosol] + Molybdate [extracellular space] → ADP [cytosol] + H+ [cytosol] + Molybdate [cytosol] + phosphate [cytosol]
   Genes: CDIF630_RS05015

127. MOPS transport via ABC system (MOPSabc)
   ATP [cytosol] + H2O [cytosol] + 3-(n-Morpholino)Propanesulfonic Acid [extracellular space] → ADP [cytosol] + H+ [cytosol] + 3-(n-Morpholino)Propanesulfonic Acid [cytosol] + phosphate [cytosol]
   Genes: (CDIF630_RS08330 or CDIF630_RS16410 or CDIF630_RS13110) and (CDIF630_RS16415 or CDIF630_RS08325 or CDIF630_RS05735) and (CDIF630_RS16420 or CDIF630_RS08320)

128. methanesulfonate transport via ABC system (periplasm) (MSO3abc)
   ATP [cytosol] + H2O [cytosol] + methanesulfonate [extracellular space] → ADP [cytosol] + H+ [cytosol] + methanesulfonate [cytosol] + phosphate [cytosol]
   Genes: (CDIF630_RS08330 or CDIF630_RS13110 or CDIF630_RS16410) and (CDIF630_RS16415 or CDIF630_RS08325 or CDIF630_RS05735) and (CDIF630_RS08320 or CDIF630_RS16420)

129. Uptake of Nicotinic Acid (NACUP)
   Nicotinate [extracellular space] → Nicotinate [cytosol]
   Genes: 272563.8.2372.peg

130. Sodium Proton Antiporter (H:Na Is 1:1) (NAt3_1)
   H+ [extracellular space] + Sodium [cytosol] ⇌ H+ [cytosol] + Sodium [extracellular space]
   Genes: (CDIF630_RS14670 or CDIF630_RS09225 or CDIF630_RS11725) or ((nhaC or CDIF630_RS02905 or nhaC) and (CDIF630_RS11725 or CDIF630_RS14670 or CDIF630_RS09225))

131. Neoprontosil transport via proton symport (NEOPRONTt2r)
   H+ [extracellular space] + Neoprontosil [extracellular space] ⇌ H+ [cytosol] + Neoprontosil [cytosol]

132. Transport of Ammonium ion (NH4tb), EC 3.2.1.18
   Ammonium [extracellular space] ⇌ Ammonium [cytosol]

133. O2 transport in via diffusion (O2t5i)
   O2 [extracellular space] → O2 [cytosol]

134. Octadecanoate transport via proton symport (OCDCAt2)
   H+ [extracellular space] + octadecanoate (n-C18:0) [extracellular space] → H+ [cytosol] + octadecanoate (n-C18:0) [cytosol]

135. Olsalazine transport via proton symport (OLSAt2r)
   H+ [extracellular space] + Olsalazine [extracellular space] ⇌ H+ [cytosol] + Olsalazine [cytosol]

136. phenylacetate transport in via proton symporter (PACt2r)
   H+ [extracellular space] + phenylacetate [extracellular space] ⇌ H+ [cytosol] + phenylacetate [cytosol]

137. Lead (Pb+2) ABC transporter (PBt)
   ATP [cytosol] + H2O [cytosol] + Lead [cytosol] → ADP [cytosol] + H+ [cytosol] + Lead [extracellular space] + phosphate [cytosol]
   Genes: CDIF630_RS15545 or CDIF630_RS09135 or CDIF630_RS03555

138. p-cresol transport via proton symport (PCRESOLt2r)
   H+ [extracellular space] + p-Cresol [extracellular space] ⇌ H+ [cytosol] + p-Cresol [cytosol]

139. L-phenylalanine reversible transport via proton symport (PHEt2r)
   H+ [extracellular space] + L-phenylalanine [extracellular space] ⇌ H+ [cytosol] + L-phenylalanine [cytosol]

140. Phenylpyruvate transport in via proton symport reversible (PHPYRt2r)
   H+ [extracellular space] + keto-phenylpyruvate [extracellular space] ⇌ H+ [cytosol] + keto-phenylpyruvate [cytosol]

141. phosphate transport via ABC system (PIabc), EC 3.6.3.27
   ATP [cytosol] + H2O [cytosol] + phosphate [extracellular space] → ADP [cytosol] + H+ [cytosol] + 2 phosphate [cytosol]
   Genes: CDIF630_RS17850 and CDIF630_RS17845 and CDIF630_RS17840 and CDIF630_RS17875

142. PIt7ir
   3 Sodium [extracellular space] + phosphate [extracellular space] → 3 Sodium [cytosol] + phosphate [cytosol]
   Genes: CDIF630_RS09640 or CDIF630_RS17965

143. Propionate transport via proton symport reversible (PPAt2r)
   H+ [cytosol] + Propionate [cytosol] ⇌ H+ [extracellular space] + Propionate [extracellular space]

144. 3-phenylpropionate transport via proton symport, reversible (PPPNt2r)
   H+ [extracellular space] + Phenylpropanoate [extracellular space] ⇌ H+ [cytosol] + Phenylpropanoate [cytosol]

145. Prontosil transport via proton symport (PRONTt2r)
   H+ [extracellular space] + Prontosil [extracellular space] ⇌ H+ [cytosol] + Prontosil [cytosol]

146. L-proline transport via ABC system (PROabc)
   ATP [cytosol] + H2O [cytosol] + L-proline [extracellular space] → ADP [cytosol] + H+ [cytosol] + phosphate [cytosol] + L-proline [cytosol]
   Genes: CDIF630_RS17595 or CDIF630_RS05180

147. L-Proline Reversible Transport via Proton Symport (PROt2r)
   H+ [extracellular space] + L-proline [extracellular space] ⇌ H+ [cytosol] + L-proline [cytosol]

148. Pyridoxine transport via ECF transporter (PYDXNabc)
   ATP [cytosol] + H2O [cytosol] + Pyridoxine [extracellular space] → ADP [cytosol] + H+ [cytosol] + phosphate [cytosol] + Pyridoxine [cytosol]
   Genes: 272563.8.2654_18.peg or 272563.8.413_18.peg

149. riboflavin transport in via proton symport (RIBFLVt2)
   H+ [extracellular space] + Riboflavin [extracellular space] → H+ [cytosol] + Riboflavin [cytosol]
   Genes: CDIF630_RS01285

150. Postulated Transport Reaction (r1106)
   Riboflavin [extracellular space] ⇌ Riboflavin [cytosol]
   Genes: 272563.8."2124.peg or 272563.8.3452".peg

151. salicin transport via PEP:Pyr PTS (SALCpts)
   Phosphoenolpyruvate [cytosol] + Salicin [extracellular space] → Pyruvate [cytosol] + Salicin 6-phosphate [cytosol]
   Genes: (CDIF630_RS17155 or CDIF630_RS17045 or CDIF630_RS17095 or CDIF630_RS04755 or CDIF630_RS16950 or CDIF630_RS02560) and unknown gene and (CDIF630_RS17155 or CDIF630_RS16950 or CDIF630_RS04755 or CDIF630_RS02560 or CDIF630_RS17045 or CDIF630_RS17095) and CDIF630_RS15140 and (CDIF630_RS17095 or CDIF630_RS17045 or CDIF630_RS02560 or CDIF630_RS16950 or CDIF630_RS04755 or CDIF630_RS17155)

152. Sulfanilamide transport via proton symport (SANILAMIDEt2r)
   H+ [extracellular space] + Sulfanilamide [extracellular space] ⇌ H+ [cytosol] + Sulfanilamide [cytosol]

153. D sorbitol transport via PEPPyr PTS (SBTpts)
   Phosphoenolpyruvate [cytosol] + D-glucitol [extracellular space] → Pyruvate [cytosol] + D-Sorbitol 6-phosphate [cytosol]
   Genes: (CDIF630_RS04500 or CDIF630_RS13380 or CDIF630_RS04505) and (CDIF630_RS04495 or CDIF630_RS13385) and (CDIF630_RS13365 or CDIF630_RS04510) and unknown gene and CDIF630_RS15140

154. D sorbitol transport in via proton symport (SBTt6)
   H+ [extracellular space] + D-glucitol [extracellular space] ⇌ H+ [cytosol] + D-glucitol [cytosol]

155. L-serine reversible transport via proton symport (SERt2r)
   H+ [extracellular space] + L-serine [extracellular space] ⇌ H+ [cytosol] + L-serine [cytosol]

156. Siroheme transport via ABC system (SHEMEabc)
   ATP [cytosol] + H2O [cytosol] + Siroheme [extracellular space] → ADP [cytosol] + H+ [cytosol] + phosphate [cytosol] + Siroheme [cytosol]

157. Sulfasalazine transport via proton symport (SSZt2r)
   H+ [extracellular space] + Sulfasalazine [extracellular space] ⇌ H+ [cytosol] + Sulfasalazine [cytosol]

158. stachyose transport via ABC system (import) (STYSabc)
   ATP [cytosol] + H2O [cytosol] + Stachyose [extracellular space] → ADP [cytosol] + H+ [cytosol] + phosphate [cytosol] + Stachyose [cytosol]

159. succinate transport via proton symport (SUCCt2r)
   H+ [extracellular space] + Succinate [extracellular space] ⇌ H+ [cytosol] + Succinate [cytosol]

160. sucrose transport via PEP:Pyr PTS (SUCpts), EC 2.7.1.69
   Phosphoenolpyruvate [cytosol] + Sucrose [extracellular space] → Pyruvate [cytosol] + Sucrose 6-phosphate [cytosol]
   Genes: unknown gene and CDIF630_RS15140 and CDIF630_RS03015 and CDIF630_RS03015

161. sulfoacetate transport via ABC system (SULFACabc)
   ATP [cytosol] + H2O [cytosol] + sulfoacetate [extracellular space] → ADP [cytosol] + H+ [cytosol] + phosphate [cytosol] + sulfoacetate [cytosol]
   Genes: (CDIF630_RS08330 or CDIF630_RS16410 or CDIF630_RS13110) and (CDIF630_RS05735 or CDIF630_RS08325 or CDIF630_RS16415) and (CDIF630_RS16420 or CDIF630_RS08320)

162. Sulfapyridine transport via proton symport (SULFPt2r)
   H+ [extracellular space] + Sulfapyridine [extracellular space] ⇌ H+ [cytosol] + Sulfapyridine [cytosol]

163. sulfate transport via ABC system (SULabc), EC 3.6.3.25
   ATP [cytosol] + H2O [cytosol] + sulfate [extracellular space] → ADP [cytosol] + H+ [cytosol] + phosphate [cytosol] + sulfate [cytosol]
   Genes: unknown gene and CDIF630_RS12845 and unknown genes

164. 1 2 4-Triaminobenzene transport via proton symport (TABt2r)
   H+ [extracellular space] + 1,2,4-Triaminobenzene [extracellular space] ⇌ H+ [cytosol] + 1,2,4-Triaminobenzene [cytosol]

165. taurine transport via ABC system (TAURabc), EC 3.6.3.36
   ATP [cytosol] + H2O [cytosol] + Taurine [extracellular space] → ADP [cytosol] + H+ [cytosol] + phosphate [cytosol] + Taurine [cytosol]
   Genes: (CDIF630_RS05735 or CDIF630_RS16415 or CDIF630_RS08325) and (CDIF630_RS08330 or CDIF630_RS13110 or CDIF630_RS16410) and (CDIF630_RS08320 or CDIF630_RS16420)

166. thiamine transport via ABC system (THMabc)
   ATP [cytosol] + H2O [cytosol] + Thiamin [extracellular space] → ADP [cytosol] + H+ [cytosol] + phosphate [cytosol] + Thiamin [cytosol]
   Genes: 272563.8.1999_24.peg or 272563.8.2074_42.peg or 272563.8.2075_43.peg or 272563.8.2076_44.peg

167. Thiamine Transport in via Proton Antiport (THMt3)
   H+ [cytosol] + Thiamin [extracellular space] ⇌ H+ [extracellular space] + Thiamin [cytosol]
   Genes: CDIF630_RS09570

168. L-threonine reversible transport via proton symport (THRt2r)
   H+ [extracellular space] + L-threonine [extracellular space] ⇌ H+ [cytosol] + L-threonine [cytosol]

169. Trimethylamine transport via proton symport, reversible (TMAt2r)
   H+ [extracellular space] + trimethylamine [extracellular space] ⇌ H+ [cytosol] + trimethylamine [cytosol]

170. trehalose transport via PEP:Pyr PTS (TREpts), EC 2.7.1.69
   Phosphoenolpyruvate [cytosol] + Trehalose [extracellular space] → Pyruvate [cytosol] + alpha,alpha-Trehalose 6-phosphate [cytosol]
   Genes: unknown gene and CDIF630_RS15140 and CDIF630_RS17105 and CDIF630_RS17105

171. L-tryptophan reversible transport via proton symport (TRPt2r)
   H+ [extracellular space] + L-tryptophan [extracellular space] ⇌ H+ [cytosol] + L-tryptophan [cytosol]
   Genes: CDIF630_RS11035

172. L-tyrosine reversible transport via proton symport (TYRt2r)
   H+ [extracellular space] + L-tyrosine [extracellular space] ⇌ H+ [cytosol] + L-tyrosine [cytosol]

173. uracil transport in via proton symport (URAt2)
   H+ [extracellular space] + uracil [extracellular space] → H+ [cytosol] + uracil [cytosol]
   Genes: CDIF630_RS09570 or (WP_009891593.1 or CDIF630_RS14310)

174. L-valine reversible transport via proton symport (VALt2r)
   H+ [extracellular space] + L-valine [extracellular space] ⇌ H+ [cytosol] + L-valine [cytosol]
   Genes: CDIF630_RS07160 or CDIF630_RS04825 or CDIF630_RS07155 or CDIF630_RS14840

175. L-Valine Transport in via Sodium Symport (VALt4)
   Sodium [extracellular space] + L-valine [extracellular space] → Sodium [cytosol] + L-valine [cytosol]
   Genes: 272563.8.1324_27.peg or 272563.8.1325_27.peg or 272563.8.2827_27.peg

176. xanthine transport in via proton symport (XANt2)
   H+ [extracellular space] + Xanthine [extracellular space] → H+ [cytosol] + Xanthine [cytosol]
   Genes: 272563.8.2182.peg or 272563.8.2197.peg or 272563.8.2198.peg

177. D-Xylose Reversible Transport (XYLt)
   aldehydo-D-xylose [extracellular space] ⇌ aldehydo-D-xylose [cytosol]
   Genes: CDIF630_RS00460

178. Major Facilitator (Mfs) Tcdb:2.A.18.6.3 (r1144)
   L-glutamate [extracellular space] + Sodium [extracellular space] → L-glutamate [cytosol] + Sodium [cytosol]
   Genes: CDIF630_RS14795 or (CDIF630_RS12105 or CDIF630_RS14030) or CDIF630_RS09740

179. Major Facilitator(MFS) TCDB:2.A.1.14.6 (r2137)
   Chloride [extracellular space] ⇌ Chloride [cytosol]
   Genes: CDIF630_RS03920 or WP_009895617.1 or CDIF630_RS03640 or CDIF630_RS03650 or WP_009888398.1

180. 7-Aminoclonazepam transport, reversible, hypothetical reaction (t7ACZP)
   7-Aminoclonazepam [extracellular space] ⇌ 7-Aminoclonazepam [cytosol]

181. 7-Amino Nitrozepam transport, reversible, hypothetical reaction (tANZP)
   7-Amino Nitrozepam [extracellular space] ⇌ 7-Amino Nitrozepam [cytosol]

182. Chloramphenicol transport, reversible, hypothetical reaction (tCAP)
   Chloramphenicol [extracellular space] ⇌ Chloramphenicol [cytosol]

183. Clonazepam transport, reversible, hypothetical reaction (tCZP)
   Clonazepam [extracellular space] ⇌ Clonazepam [cytosol]

184. Nitrosochloramphenicol transport, reversible, hypothetical reaction (tNCAP)
   Nitrosochloramphenicol [extracellular space] ⇌ Nitrosochloramphenicol [cytosol]

185. Nitrazepam transport, reversible, hypothetical reaction (tNZP)
   Nitrazepam, Benzalin, Neozepam [extracellular space] ⇌ Nitrazepam, Benzalin, Neozepam [cytosol]

186. Copper transport via ABC system (Cuabc), EC 3.6.3.4
   ATP [cytosol] + Cu2+ [extracellular space] + H2O [cytosol] → ADP [cytosol] + Cu2+ [cytosol] + H+ [cytosol] + phosphate [cytosol]
   Genes: CDIF630_RS09135 or CDIF630_RS03555 or WP_011861457.1 or CDIF630_RS15545

187. Copper export via ATPase (Cut1), EC 3.6.3, 3.6.3.4
   ATP [cytosol] + Cu2+ [cytosol] + H2O [cytosol] → ADP [cytosol] + Cu2+ [extracellular space] + H+ [cytosol] + phosphate [cytosol]
   Genes: WP_011861457.1 or CDIF630_RS15545 or CDIF630_RS09135 or CDIF630_RS03555

188. H+/K+ Gastric/Non-Gastric P-ATPase And ABC ATPase (HKt), EC 3.6.3.10, 3.6.3.12
   ATP [cytosol] + H2O [cytosol] + potassium [extracellular space] → ADP [cytosol] + H+ [extracellular space] + potassium [cytosol] + phosphate [cytosol]
   Genes: CDIF630_RS08905 or CDIF630_RS08900 or CDIF630_RS08910

189. potassium transport via uniport reversible (facilitated diffusion) (Kt1r)
   potassium [extracellular space] ⇌ potassium [cytosol]

190. potassium proton antiporter irreversible (Kt3)
   H+ [extracellular space] + potassium [cytosol] → H+ [cytosol] + potassium [extracellular space]
   Genes: CDIF630_RS04140 or CDIF630_RS04145

191. Zinc transport out via antiport (ZN2t4)
   H+ [extracellular space] + potassium [extracellular space] + Zinc [cytosol] ⇌ H+ [cytosol] + potassium [cytosol] + Zinc [extracellular space]

192. magnesium transport via ABC system (MG2abc), EC 3.6.3.2
   ATP [cytosol] + H2O [cytosol] + magnesium [extracellular space] → ADP [cytosol] + H+ [cytosol] + magnesium [cytosol] + phosphate [cytosol]

193. magnesium transport in/out via permease (no H+) (MGt5)
   magnesium [cytosol] ⇌ magnesium [extracellular space]
   Genes: (KNZ77_RS06970 or WP_003430887.1 or KNZ77_RS10340) or CDIF630_RS10195

194. Putrescine-ABC transport (PTRCabc), EC 3.6.3.31
   ATP [cytosol] + H2O [cytosol] + Putrescine [extracellular space] → ADP [cytosol] + H+ [cytosol] + phosphate [cytosol] + Putrescine [cytosol]
   Genes: unknown gene and CDIF630_RS05850 and CDIF630_RS05865 and CDIF630_RS05855 and unknown genes and CDIF630_RS05860

195. putrescine excretion (cytosol to extracellular) (PTRCtex2)
   Putrescine [cytosol] → Putrescine [extracellular space]

196. D-ribose transport out via ABC system (RIBABCte)
   ATP [cytosol] + H2O [cytosol] + D-ribose [cytosol] → ADP [cytosol] + H+ [cytosol] + phosphate [cytosol] + D-ribose [extracellular space]
   Genes: unknown gene and (CDIF630_RS02100 or CDIF630_RS08880) and (CDIF630_RS02095 or CDIF630_RS08875) and (CDIF630_RS02090 or CDIF630_RS08885)

197. D-ribose transport via ABC system (RIBabc), EC 3.6.3.17
   ATP [cytosol] + H2O [cytosol] + D-ribose [extracellular space] → ADP [cytosol] + H+ [cytosol] + phosphate [cytosol] + D-ribose [cytosol]
   Genes: unknown gene and (CDIF630_RS02095 or CDIF630_RS08875) and (CDIF630_RS02090 or CDIF630_RS08885) and (CDIF630_RS02100 or CDIF630_RS08880)

198. spermidine transport via ABC system (SPMDabc), EC 3.6.3.31
   ATP [cytosol] + H2O [cytosol] + Spermidine [extracellular space] → ADP [cytosol] + H+ [cytosol] + phosphate [cytosol] + Spermidine [cytosol]
   Genes: unknown gene and CDIF630_RS05855 and CDIF630_RS05865 and CDIF630_RS05850 and unknown gene and CDIF630_RS05860 and unknown gene

199. spermidine excretion (cytosol to extracellular) (SPMDtex2)
   Spermidine [cytosol] → Spermidine [extracellular space]